A KEGG organism pathway
Organism: Haemophilus influenzae R2866 (nontypeable) (Prokaryotes > Bacteria > other Gammaproteobacteria > Haemophilus)
Derived from the reference map by orthology, which does not show that the pathway is active here.

[Reactions]
  trans-3-Chloro-2-propene-1-ol => trans-3-Chloroallyl aldehyde. trans-3-Chloro-2-propene-1-ol + NAD+ <=> trans-3-Chloroallyl aldehyde + NADH + H+ (R05233, EC 1.1.1.1). Catalysed by S-(hydroxymethyl)glutathione dehydrogenase / alcohol dehydrogenase: frmA (R2866_0404).
  cis-3-Chloro-2-propene-1-ol => cis-3-Chloroallyl aldehyde. cis-3-Chloro-2-propene-1-ol + NAD+ <=> cis-3-Chloroallyl aldehyde + NADH + H+ (R05234, EC 1.1.1.1). Catalysed by S-(hydroxymethyl)glutathione dehydrogenase / alcohol dehydrogenase: frmA.

Name of this pathway: Chloroalkane and chloroalkene degradation - Haemophilus influenzae R2866 (nontypeable)
KEGG pathway hiz00625
Class: Metabolism > Xenobiotics biodegradation and metabolism
